One subsystem of Treponema_pallidum_subsp._pallidum_str._Nichols_SEED_model (yw595/SEED), a genome-scale metabolic model of Treponema pallidum subsp. pallidum str. Nichols: 4 reactions and 2 genes.
The model file names no subsystems; reactions are grouped by the subsystem or pathway that their identifiers have in BiGG, VMH, KEGG or MetaCyc, so a group may be only a fragment of its pathway.

1. UDP-N-acetylglucosamine-N-acetylmuramyl-(pentapeptide)pyrophosphoryl-undecaprenol N-acetylglucosamine transferase, EC 2.4.1.227
   UDP-N-acetylglucosamine + MurAc(oyl-L-Ala-D-gamma-Glu-L-Lys-D-Ala-D-Ala)-diphospho- undecaprenol ⇌ UDP + Undecaprenyl-diphospho-N-acetylmuramoyl-(N-acetylglucosamine)-L-alanyl-gamma-D-glutamyl-L-lysyl-D-alanyl-D-alanine  (cytosol)
   Genes: peg.522

2. Undecaprenyl-diphosphate phosphohydrolase, EC 3.6.1.27
   H2O + Bactoprenyl diphosphate → Phosphate + H+ + Undecaprenylphosphate  (cytosol)
   Genes: INITIALGAPFILLING

3. UDPMurAc(oyl-L-Ala-D-gamma-Glu-L-Lys-D-Ala-D-Ala):undecaprenyl-, EC 2.7.8.13
   Undecaprenylphosphate + UDP-N-acetylmuramoyl-L-alanyl-D-glutamyl-6-carboxy-L-lysyl-D-alanyl- D-alanine ⇌ UMP + Undecaprenyl-diphospho-N-acetylmuramoyl-L-alanyl-D-glutamyl-meso-2-6-diaminopimeloyl-D-alanyl-D-alanine  (cytosol)
   Genes: INITIALGAPFILLING

4. UDP-N-acetylglucosamine-N-acetylmuramyl-(pentapeptide)pyrophosphoryl-undecaprenol N-acetylglucosamine transferase, EC 2.4.1.227
   UDP-N-acetylglucosamine + Undecaprenyl-diphospho-N-acetylmuramoyl-L-alanyl-D-glutamyl-meso-2-6-diaminopimeloyl-D-alanyl-D-alanine ⇌ UDP + Undecaprenyl-diphospho-N-acetylmuramoyl--N-acetylglucosamine-L-ala-D-glu-meso-2-6-diaminopimeloyl-D-ala-D-ala  (cytosol)
   Genes: peg.522

Genes: peg.522, INITIALGAPFILLING

Subsystem: Peptidoglycan biosynthesis